Metabolic pathways - Allobosea vestrisii (part 2 of 9)
KEGG pathway bves01100
Organism: Allobosea vestrisii (Prokaryotes > Bacteria > Alphaproteobacteria > Allobosea)
The steps and any description are KEGG's general ones. This genome's genes are matched to them by orthology.

[De novo purine biosynthesis, PRPP + glutamine => IMP (module M00048, complete in this genome)]
3) 5'-Phosphoribosylglycinamide <=> 5'-Phosphoribosyl-N-formylglycinamide. 10-Formyltetrahydrofolate + 5'-Phosphoribosylglycinamide <=> Tetrahydrofolate + 5'-Phosphoribosyl-N-formylglycinamide (R04325, EC 2.1.2.2). Catalysed by phosphoribosylglycinamide formyltransferase 1: purN (QO058_28415).
4) 5'-Phosphoribosyl-N-formylglycinamide <=> 2-(Formamido)-N1-(5'-phosphoribosyl)acetamidine. ATP + 5'-Phosphoribosyl-N-formylglycinamide + L-Glutamine + H2O <=> ADP + Orthophosphate + 2-(Formamido)-N1-(5'-phosphoribosyl)acetamidine + L-Glutamate (R04463, EC 6.3.5.3). Catalysed by phosphoribosylformylglycinamidine synthase subunit PurS: purS (QO058_15620); phosphoribosylformylglycinamidine synthase subunit PurQ / glutaminase: purQ (QO058_15630); phosphoribosylformylglycinamidine synthase subunit PurL: purL (QO058_08750).
5) 2-(Formamido)-N1-(5'-phosphoribosyl)acetamidine <=> Aminoimidazole ribotide. ATP + 2-(Formamido)-N1-(5'-phosphoribosyl)acetamidine <=> ADP + Orthophosphate + Aminoimidazole ribotide (R04208, EC 6.3.3.1). Catalysed by phosphoribosylformylglycinamidine cyclo-ligase: purM (QO058_28420).
6) Aminoimidazole ribotide <=> 5-Carboxyamino-1-(5-phospho-D-ribosyl)imidazole. ATP + Aminoimidazole ribotide + HCO3- <=> ADP + Orthophosphate + 5-Carboxyamino-1-(5-phospho-D-ribosyl)imidazole (R07404, EC 6.3.4.18). Catalysed by 5-(carboxyamino)imidazole ribonucleotide synthase: QO058_07610.
7) 5-Carboxyamino-1-(5-phospho-D-ribosyl)imidazole <=> 1-(5-Phospho-D-ribosyl)-5-amino-4-imidazolecarboxylate (R07405, EC 5.4.99.18). Catalysed by 5-(carboxyamino)imidazole ribonucleotide mutase: purE (QO058_07605).
8) 1-(5-Phospho-D-ribosyl)-5-amino-4-imidazolecarboxylate <=> 1-(5'-Phosphoribosyl)-5-amino-4-(N-succinocarboxamide)-imidazole. ATP + 1-(5-Phospho-D-ribosyl)-5-amino-4-imidazolecarboxylate + L-Aspartate <=> ADP + Orthophosphate + 1-(5'-Phosphoribosyl)-5-amino-4-(N-succinocarboxamide)-imidazole (R04591, EC 6.3.2.6). Catalysed by phosphoribosylaminoimidazole-succinocarboxamide synthase: QO058_15610, QO058_22410.
9) 1-(5'-Phosphoribosyl)-5-amino-4-(N-succinocarboxamide)-imidazole <=> 1-(5'-Phosphoribosyl)-5-amino-4-imidazolecarboxamide. 1-(5'-Phosphoribosyl)-5-amino-4-(N-succinocarboxamide)-imidazole <=> Fumarate + 1-(5'-Phosphoribosyl)-5-amino-4-imidazolecarboxamide (R04559, EC 4.3.2.2). Catalysed by adenylosuccinate lyase: purB (QO058_04310).
10) 1-(5'-Phosphoribosyl)-5-amino-4-imidazolecarboxamide <=> 1-(5'-Phosphoribosyl)-5-formamido-4-imidazolecarboxamide. 10-Formyltetrahydrofolate + 1-(5'-Phosphoribosyl)-5-amino-4-imidazolecarboxamide <=> Tetrahydrofolate + 1-(5'-Phosphoribosyl)-5-formamido-4-imidazolecarboxamide (R04560, EC 2.1.2.3). Catalysed by phosphoribosylaminoimidazolecarboxamide formyltransferase / IMP cyclohydrolase: purH (QO058_15445).
11) 1-(5'-Phosphoribosyl)-5-formamido-4-imidazolecarboxamide <=> IMP. IMP + H2O <=> 1-(5'-Phosphoribosyl)-5-formamido-4-imidazolecarboxamide (R01127, EC 3.5.4.10). Catalysed by phosphoribosylaminoimidazolecarboxamide formyltransferase / IMP cyclohydrolase: purH.

[Histidine biosynthesis, PRPP => histidine (module M00026, complete in this genome)]
1) 5-Phospho-alpha-D-ribose 1-diphosphate <=> 1-(5-Phospho-D-ribosyl)-ATP. 1-(5-Phospho-D-ribosyl)-ATP + Diphosphate <=> ATP + 5-Phospho-alpha-D-ribose 1-diphosphate (R01071, EC 2.4.2.17). Catalysed by ATP phosphoribosyltransferase: hisG (QO058_24595); ATP phosphoribosyltransferase regulatory subunit: QO058_24590.
2) 1-(5-Phospho-D-ribosyl)-ATP <=> Phosphoribosyl-AMP. 1-(5-Phospho-D-ribosyl)-ATP + H2O <=> Phosphoribosyl-AMP + Diphosphate (R04035, EC 3.6.1.31). Catalysed by phosphoribosyl-ATP pyrophosphohydrolase: hisE (QO058_13450), QO058_16315.
3) Phosphoribosyl-AMP <=> 5-(5-Phospho-D-ribosylaminoformimino)-1-(5-phosphoribosyl)-imidazole-4-carboxamide. Phosphoribosyl-AMP + H2O <=> 5-(5-Phospho-D-ribosylaminoformimino)-1-(5-phosphoribosyl)-imidazole-4-carboxamide (R04037, EC 3.5.4.19). Catalysed by phosphoribosyl-AMP cyclohydrolase: hisI (QO058_27435).
4) 5-(5-Phospho-D-ribosylaminoformimino)-1-(5-phosphoribosyl)-imidazole-4-carboxamide <=> N-(5'-Phospho-D-1'-ribulosylformimino)-5-amino-1-(5''-phospho-D-ribosyl)-4-imidazolecarboxamide (R04640, EC 5.3.1.16). Catalysed by phosphoribosylformimino-5-aminoimidazole carboxamide ribotide isomerase: hisA (QO058_16290).
5) N-(5'-Phospho-D-1'-ribulosylformimino)-5-amino-1-(5''-phospho-D-ribosyl)-4-imidazolecarboxamide <=> D-erythro-1-(Imidazol-4-yl)glycerol 3-phosphate. N-(5'-Phospho-D-1'-ribulosylformimino)-5-amino-1-(5''-phospho-D-ribosyl)-4-imidazolecarboxamide + L-Glutamine <=> D-erythro-1-(Imidazol-4-yl)glycerol 3-phosphate + 1-(5'-Phosphoribosyl)-5-amino-4-imidazolecarboxamide + L-Glutamate (R04558, EC 4.3.2.10). Catalysed by imidazole glycerol-phosphate synthase subunit HisF: QO058_11240, hisF (QO058_16310); imidazole glycerol-phosphate synthase subunit HisH: hisH (QO058_11235), hisH (QO058_16285).
6) D-erythro-1-(Imidazol-4-yl)glycerol 3-phosphate <=> 3-(Imidazol-4-yl)-2-oxopropyl phosphate. D-erythro-1-(Imidazol-4-yl)glycerol 3-phosphate <=> 3-(Imidazol-4-yl)-2-oxopropyl phosphate + H2O (R03457, EC 4.2.1.19). Catalysed by imidazoleglycerol-phosphate dehydratase: hisB (QO058_16275).
7) 3-(Imidazol-4-yl)-2-oxopropyl phosphate <=> L-Histidinol phosphate. L-Histidinol phosphate + 2-Oxoglutarate <=> 3-(Imidazol-4-yl)-2-oxopropyl phosphate + L-Glutamate (R03243, EC 2.6.1.9). Catalysed by histidinol-phosphate aminotransferase: QO058_22055.
8) L-Histidinol phosphate <=> L-Histidinol. L-Histidinol phosphate + H2O <=> L-Histidinol + Orthophosphate (R03013, EC 3.1.3.15). Catalysed by histidinol-phosphatase: hisN (QO058_13105).
9) L-Histidinol <=> L-Histidinal. L-Histidinol + NAD+ <=> L-Histidinal + NADH + H+ (R03012, EC 1.1.1.23). Catalysed by histidinol dehydrogenase: hisD (QO058_21740).
10) L-Histidinal <=> L-Histidine. L-Histidinal + H2O + NAD+ <=> L-Histidine + NADH + H+ (R01163, EC 1.1.1.23). Catalysed by histidinol dehydrogenase: hisD.

[Lysine biosynthesis, succinyl-DAP pathway, aspartate => lysine (module M00016, complete in this genome)]
1) L-Aspartate <=> 4-Phospho-L-aspartate. ATP + L-Aspartate <=> ADP + 4-Phospho-L-aspartate (R00480, EC 2.7.2.4). Catalysed by aspartate kinase: QO058_26700.
2) 4-Phospho-L-aspartate <=> L-Aspartate 4-semialdehyde. L-Aspartate 4-semialdehyde + Orthophosphate + NADP+ <=> 4-Phospho-L-aspartate + NADPH + H+ (R02291, EC 1.2.1.11). Catalysed by aspartate-semialdehyde dehydrogenase: QO058_09165.
3) L-Aspartate 4-semialdehyde <=> (2S,4S)-4-Hydroxy-2,3,4,5-tetrahydrodipicolinate. L-Aspartate 4-semialdehyde + Pyruvate <=> (2S,4S)-4-Hydroxy-2,3,4,5-tetrahydrodipicolinate + H2O (R10147, EC 4.3.3.7). Catalysed by 4-hydroxy-tetrahydrodipicolinate synthase: QO058_11120, QO058_11800, QO058_12475, QO058_13885, QO058_18725, QO058_19625, QO058_20160, dapA (QO058_26845).
4) (2S,4S)-4-Hydroxy-2,3,4,5-tetrahydrodipicolinate <=> 2,3,4,5-Tetrahydrodipicolinate. 2,3,4,5-Tetrahydrodipicolinate + NAD+ + H2O <=> (2S,4S)-4-Hydroxy-2,3,4,5-tetrahydrodipicolinate + NADH + H+ (R04198, EC 1.17.1.8). Catalysed by 4-hydroxy-tetrahydrodipicolinate reductase: dapB (QO058_21355). Alternatively: 2,3,4,5-Tetrahydrodipicolinate + NADP+ + H2O <=> (2S,4S)-4-Hydroxy-2,3,4,5-tetrahydrodipicolinate + NADPH + H+ (R04199, EC 1.17.1.8). Catalysed by 4-hydroxy-tetrahydrodipicolinate reductase: dapB.
5) 2,3,4,5-Tetrahydrodipicolinate <=> N-Succinyl-2-L-amino-6-oxoheptanedioate. Succinyl-CoA + 2,3,4,5-Tetrahydrodipicolinate + H2O <=> CoA + N-Succinyl-2-L-amino-6-oxoheptanedioate (R04365, EC 2.3.1.117). Catalysed by 2,3,4,5-tetrahydropyridine-2,6-dicarboxylate N-succinyltransferase: dapD (QO058_18245).
6) N-Succinyl-2-L-amino-6-oxoheptanedioate <=> N-Succinyl-LL-2,6-diaminoheptanedioate. N-Succinyl-LL-2,6-diaminoheptanedioate + 2-Oxoglutarate <=> N-Succinyl-2-L-amino-6-oxoheptanedioate + L-Glutamate (R04475, EC 2.6.1.17). Catalysed by acetylornithine/N-succinyldiaminopimelate aminotransferase: QO058_16870; N-succinyldiaminopimelate aminotransferase: QO058_16345.
7) N-Succinyl-LL-2,6-diaminoheptanedioate <=> LL-2,6-Diaminoheptanedioate. N-Succinyl-LL-2,6-diaminoheptanedioate + H2O <=> Succinate + LL-2,6-Diaminoheptanedioate (R02734, EC 3.5.1.18). Catalysed by succinyl-diaminopimelate desuccinylase: dapE (QO058_21440), QO058_30105.
8) LL-2,6-Diaminoheptanedioate <=> meso-2,6-Diaminoheptanedioate (R02735, EC 5.1.1.7). Catalysed by diaminopimelate epimerase: dapF (QO058_23900).
9) meso-2,6-Diaminoheptanedioate <=> L-Lysine. meso-2,6-Diaminoheptanedioate <=> L-Lysine + CO2 (R00451, EC 4.1.1.20). Catalysed by diaminopimelate decarboxylase: lysA (QO058_08705).

[Methionine biosynthesis, aspartate => homoserine => methionine (module M00017, complete in this genome)]
1) L-Aspartate <=> 4-Phospho-L-aspartate. Reaction R00480 (QO058_26700), as in step 1 of module M00016.
2) 4-Phospho-L-aspartate <=> L-Aspartate 4-semialdehyde. Reaction R02291 (QO058_09165), as in step 2 of module M00016.
3) L-Aspartate 4-semialdehyde <=> L-Homoserine. L-Homoserine + NAD+ <=> L-Aspartate 4-semialdehyde + NADH + H+ (R01773, EC 1.1.1.3). Catalysed by homoserine dehydrogenase: QO058_27905. Alternatively: L-Homoserine + NADP+ <=> L-Aspartate 4-semialdehyde + NADPH + H+ (R01775, EC 1.1.1.3). Catalysed by homoserine dehydrogenase: QO058_27905.
4) L-Homoserine <=> O-Succinyl-L-homoserine. Succinyl-CoA + L-Homoserine <=> CoA + O-Succinyl-L-homoserine (R01777, EC 2.3.1.46). Catalysed by homoserine O-acetyltransferase/O-succinyltransferase: QO058_02765, QO058_22045.
5) O-Succinyl-L-homoserine <=> L-Cystathionine. O-Succinyl-L-homoserine + L-Cysteine <=> L-Cystathionine + Succinate (R03260, EC 2.5.1.48). Catalysed by cystathionine gamma-synthase: QO058_08685.
6) From the product of step 3: L-Homoserine <=> O-Phospho-L-homoserine. ATP + L-Homoserine <=> ADP + O-Phospho-L-homoserine (R01771, EC 2.7.1.39). Catalysed by homoserine kinase type II: QO058_22875.
7) O-Phospho-L-homoserine <=> L-Cystathionine. Reaction R13363. No gene is listed for this step.
8) L-Cystathionine <=> L-Homocysteine. L-Cystathionine + H2O <=> L-Homocysteine + Ammonia + Pyruvate (R01286, EC 4.4.1.13). Catalysed by cysteine-S-conjugate beta-lyase: metC (QO058_06275), QO058_06855, metC (QO058_28560); cysteine-S-conjugate beta-lyase: QO058_23765.
9) L-Homocysteine <=> L-Methionine. 5-Methyltetrahydrofolate + L-Homocysteine <=> Tetrahydrofolate + L-Methionine (R00946, EC 2.1.1.13). Catalysed by 5-methyltetrahydrofolate--homocysteine methyltransferase: metH (QO058_06045).

[Gluconeogenesis, oxaloacetate => fructose-6P (module M00003, complete in this genome)]
1) Oxaloacetate <=> Phosphoenolpyruvate. ATP + Oxaloacetate <=> ADP + Phosphoenolpyruvate + CO2 (R00341, EC 4.1.1.49). Catalysed by phosphoenolpyruvate carboxykinase (ATP): QO058_16420.
2) Phosphoenolpyruvate <=> 2-Phospho-D-glycerate. 2-Phospho-D-glycerate <=> Phosphoenolpyruvate + H2O (R00658, EC 4.2.1.11). Catalysed by enolase 1/2/3: eno (QO058_29095).
3) 2-Phospho-D-glycerate <=> 3-Phospho-D-glycerate (R01518, EC 5.4.2.12). Catalysed by 2,3-bisphosphoglycerate-independent phosphoglycerate mutase: gpmI (QO058_07180).
4) 3-Phospho-D-glycerate <=> 3-Phospho-D-glyceroyl phosphate. ATP + 3-Phospho-D-glycerate <=> ADP + 3-Phospho-D-glyceroyl phosphate (R01512, EC 2.7.2.3). Catalysed by phosphoglycerate kinase: QO058_07375.
5) 3-Phospho-D-glyceroyl phosphate <=> D-Glyceraldehyde 3-phosphate. D-Glyceraldehyde 3-phosphate + Orthophosphate + NAD+ <=> 3-Phospho-D-glyceroyl phosphate + NADH + H+ (R01061, EC 1.2.1.12). Catalysed by glyceraldehyde 3-phosphate dehydrogenase (phosphorylating): gap (QO058_07390).
6) D-Glyceraldehyde 3-phosphate <=> Glycerone phosphate (R01015, EC 5.3.1.1). Catalysed by triosephosphate isomerase (TIM): tpiA (QO058_01770).
7) Glycerone phosphate + D-Glyceraldehyde 3-phosphate <=> D-Fructose 1,6-bisphosphate. D-Fructose 1,6-bisphosphate <=> Glycerone phosphate + D-Glyceraldehyde 3-phosphate (R01068, EC 4.1.2.13). Catalysed by fructose-bisphosphate aldolase, class II: fba (QO058_07365).
8) D-Fructose 1,6-bisphosphate <=> D-Fructose 6-phosphate. D-Fructose 1,6-bisphosphate + H2O <=> D-Fructose 6-phosphate + Orthophosphate (R00762, EC 3.1.3.11). Catalysed by fructose-1,6-bisphosphatase II / sedoheptulose-1,7-bisphosphatase: glpX (QO058_27910).

[UDP-MurNAc biosynthesis, Fru-6P => UDP-MurNAc (module M00995, complete in this genome)]
1) D-Fructose 6-phosphate <=> D-Glucosamine 6-phosphate. L-Glutamine + D-Fructose 6-phosphate <=> L-Glutamate + D-Glucosamine 6-phosphate (R00768, EC 2.6.1.16). Catalysed by glutamine---fructose-6-phosphate transaminase (isomerizing): glmS (QO058_01710), QO058_13860.
2) D-Glucosamine 6-phosphate <=> alpha-D-Glucosamine 1-phosphate. alpha-D-Glucosamine 1-phosphate <=> D-Glucosamine 6-phosphate (R02060, EC 5.4.2.10). Catalysed by phosphoglucosamine mutase: glmM (QO058_07240).
3) alpha-D-Glucosamine 1-phosphate <=> N-Acetyl-alpha-D-glucosamine 1-phosphate. Acetyl-CoA + alpha-D-Glucosamine 1-phosphate <=> CoA + N-Acetyl-alpha-D-glucosamine 1-phosphate (R05332, EC 2.3.1.157). Catalysed by bifunctional UDP-N-acetylglucosamine pyrophosphorylase / glucosamine-1-phosphate N-acetyltransferase: glmU (QO058_01715).
4) N-Acetyl-alpha-D-glucosamine 1-phosphate <=> UDP-N-acetyl-alpha-D-glucosamine. UTP + N-Acetyl-alpha-D-glucosamine 1-phosphate <=> Diphosphate + UDP-N-acetyl-alpha-D-glucosamine (R00416, EC 2.7.7.23). Catalysed by bifunctional UDP-N-acetylglucosamine pyrophosphorylase / glucosamine-1-phosphate N-acetyltransferase: glmU.
5) UDP-N-acetyl-alpha-D-glucosamine <=> UDP-N-acetyl-3-(1-carboxyvinyl)-D-glucosamine. Phosphoenolpyruvate + UDP-N-acetyl-alpha-D-glucosamine <=> UDP-N-acetyl-3-(1-carboxyvinyl)-D-glucosamine + Orthophosphate (R00660, EC 2.5.1.7). Catalysed by UDP-N-acetylglucosamine 1-carboxyvinyltransferase: murA (QO058_21730).
6) UDP-N-acetyl-3-(1-carboxyvinyl)-D-glucosamine <=> UDP-N-acetylmuramate. UDP-N-acetylmuramate + NAD+ <=> UDP-N-acetyl-3-(1-carboxyvinyl)-D-glucosamine + NADH + H+ (R03191, EC 1.3.1.98). Catalysed by UDP-N-acetylmuramate dehydrogenase: murB (QO058_05870). Alternatively: UDP-N-acetylmuramate + NADP+ <=> UDP-N-acetyl-3-(1-carboxyvinyl)-D-glucosamine + NADPH + H+ (R03192, EC 1.3.1.98). Catalysed by UDP-N-acetylmuramate dehydrogenase: murB.

[Ornithine biosynthesis, glutamate => ornithine (module M00028, complete in this genome)]
1) L-Glutamate <=> N-Acetyl-L-glutamate. Acetyl-CoA + L-Glutamate <=> CoA + N-Acetyl-L-glutamate (R00259, EC 2.3.1.1). Catalysed by glutamate N-acetyltransferase / amino-acid N-acetyltransferase: argJ (QO058_13160); N-acetylglutamate synthase: QO058_13220.
2) N-Acetyl-L-glutamate <=> N-Acetyl-L-glutamate 5-phosphate. ATP + N-Acetyl-L-glutamate <=> ADP + N-Acetyl-L-glutamate 5-phosphate (R02649, EC 2.7.2.8). Catalysed by acetylglutamate kinase: argB (QO058_11405).
3) N-Acetyl-L-glutamate 5-phosphate <=> N-Acetyl-L-glutamate 5-semialdehyde. N-Acetyl-L-glutamate 5-semialdehyde + Orthophosphate + NADP+ <=> N-Acetyl-L-glutamate 5-phosphate + NADPH + H+ (R03443, EC 1.2.1.38). Catalysed by N-acetyl-gamma-glutamyl-phosphate reductase: argC (QO058_27855).
4) N-Acetyl-L-glutamate 5-semialdehyde <=> N-Acetylornithine. N-Acetylornithine + 2-Oxoglutarate <=> N-Acetyl-L-glutamate 5-semialdehyde + L-Glutamate (R02283, EC 2.6.1.11). Catalysed by acetylornithine/N-succinyldiaminopimelate aminotransferase: QO058_16870.
5) N-Acetylornithine <=> L-Ornithine. N-Acetylornithine + H2O <=> Acetate + L-Ornithine (R00669, EC 3.5.1.16). Catalysed by acetylornithine deacetylase: argE (QO058_07575), argE (QO058_10585), argE (QO058_11685), argE (QO058_16885), QO058_19745, argE (QO058_22420). Alternatively: N-Acetylornithine + L-Glutamate <=> L-Ornithine + N-Acetyl-L-glutamate (R02282, EC 2.3.1.35). Catalysed by glutamate N-acetyltransferase / amino-acid N-acetyltransferase: argJ.

[Adenine ribonucleotide degradation, AMP => Urate (module M00958, complete in this genome)]
1) AMP <=> IMP. Reaction R00181. No gene is listed for this step.
2) IMP <=> Inosine. IMP + H2O <=> Inosine + Orthophosphate (R01126, EC 3.1.3.5). Catalysed by 5'/3'-nucleotidase: QO058_19015, surE (QO058_27480); 5'-nucleotidase / UDP-sugar diphosphatase: QO058_15360.
3) From the substrate of step 1: AMP <=> Adenosine. AMP + H2O <=> Adenosine + Orthophosphate (R00183, EC 3.1.3.5). Catalysed by 5'/3'-nucleotidase: QO058_19015, surE; 5'-nucleotidase / UDP-sugar diphosphatase: QO058_15360.
4) Adenosine <=> Inosine. Adenosine + H2O <=> Inosine + Ammonia (R01560, EC 3.5.4.4). Catalysed by purine-nucleoside/S-methyl-5'-thioadenosine phosphorylase / adenosine deaminase: pgeF (QO058_06670).
5) Inosine <=> Hypoxanthine. Inosine + Orthophosphate <=> Hypoxanthine + alpha-D-Ribose 1-phosphate (R01863, EC 2.4.2.1). Catalysed by purine-nucleoside phosphorylase: QO058_16700; purine-nucleoside/S-methyl-5'-thioadenosine phosphorylase / adenosine deaminase: pgeF.
6) Hypoxanthine <=> Xanthine. Hypoxanthine + NAD+ + H2O <=> Xanthine + NADH + H+ (R01768, EC 1.17.1.4). Catalysed by xanthine dehydrogenase small subunit: xdhA (QO058_25055); xanthine dehydrogenase large subunit: xdhB (QO058_25050).
7) Xanthine <=> Urate. Xanthine + NAD+ + H2O <=> Urate + NADH + H+ (R02103, EC 1.17.1.4). Catalysed by xanthine dehydrogenase small subunit: xdhA; xanthine dehydrogenase large subunit: xdhB.

[Guanine ribonucleotide biosynthesis, IMP => GDP,GTP (module M00050, complete in this genome)]
1) IMP <=> Xanthosine 5'-phosphate. IMP + NAD+ + H2O <=> Xanthosine 5'-phosphate + NADH + H+ (R01130, EC 1.1.1.205). Catalysed by IMP dehydrogenase: guaB (QO058_01045).
2) Xanthosine 5'-phosphate <=> GMP. ATP + Xanthosine 5'-phosphate + Ammonia <=> AMP + Diphosphate + GMP (R01230, EC 6.3.5.2). Catalysed by GMP synthase (glutamine-hydrolysing): QO058_14855, guaA (QO058_28620). Alternatively: ATP + Xanthosine 5'-phosphate + L-Glutamine + H2O <=> AMP + Diphosphate + GMP + L-Glutamate (R01231, EC 6.3.5.2). Catalysed by GMP synthase (glutamine-hydrolysing): QO058_14855, guaA.
3) GMP <=> GDP. ATP + GMP <=> ADP + GDP (R00332, EC 2.7.4.8). Catalysed by guanylate kinase: gmk (QO058_00420).
4) GDP <=> GTP. ATP + GDP <=> ADP + GTP (R00330, EC 2.7.4.6). Catalysed by nucleoside-diphosphate kinase: ndk (QO058_28385).

[Pyrimidine ribonucleotide biosynthesis, UMP => UDP/UTP,CDP/CTP (module M00052, complete in this genome)]
1) UMP <=> UDP. ATP + UMP <=> ADP + UDP (R00158, EC 2.7.4.22). Catalysed by uridylate kinase: pyrH (QO058_01960).
2) UDP <=> UTP. ATP + UDP <=> ADP + UTP (R00156, EC 2.7.4.6). Catalysed by nucleoside-diphosphate kinase: ndk.
3) UTP <=> CTP. ATP + UTP + Ammonia <=> ADP + Orthophosphate + CTP (R00571, EC 6.3.4.2). Catalysed by CTP synthase: QO058_01760. Alternatively: ATP + UTP + L-Glutamine + H2O <=> ADP + Orthophosphate + CTP + L-Glutamate (R00573, EC 6.3.4.2). Catalysed by CTP synthase: QO058_01760.
4) CTP <=> CDP. ATP + CDP <=> ADP + CTP (R00570, EC 2.7.4.6). Catalysed by nucleoside-diphosphate kinase: ndk.

[Glucuronate degradation, glucuronate => pyruvate + glyceraldehyde-3P (module M00061, complete in this genome)]
1) D-Glucuronate <=> D-Fructuronate (R01482, EC 5.3.1.12). Catalysed by glucuronate isomerase: uxaC (QO058_08430).
2) D-Fructuronate <=> D-Mannonate. D-Mannonate + NAD+ <=> D-Fructuronate + NADH + H+ (R02454, EC 1.1.1.57). Catalysed by fructuronate reductase: QO058_08465.
3) D-Mannonate <=> 2-Dehydro-3-deoxy-D-gluconate. D-Mannonate <=> 2-Dehydro-3-deoxy-D-gluconate + H2O (R05606, EC 4.2.1.8). Catalysed by mannonate dehydratase: uxuA (QO058_25580).
4) 2-Dehydro-3-deoxy-D-gluconate <=> 2-Dehydro-3-deoxy-6-phospho-D-gluconate. ATP + 2-Dehydro-3-deoxy-D-gluconate <=> ADP + 2-Dehydro-3-deoxy-6-phospho-D-gluconate (R01541, EC 2.7.1.45). Catalysed by 2-dehydro-3-deoxygluconokinase: QO058_07075.
5) 2-Dehydro-3-deoxy-6-phospho-D-gluconate <=> Pyruvate + D-Glyceraldehyde 3-phosphate. 2-Dehydro-3-deoxy-6-phospho-D-gluconate <=> D-Glyceraldehyde 3-phosphate + Pyruvate (R05605, EC 4.1.2.14). Catalysed by 2-dehydro-3-deoxyphosphogluconate aldolase / (4S)-4-hydroxy-2-oxoglutarate aldolase: eda (QO058_22385).

[Histidine degradation, histidine => N-formiminoglutamate => glutamate (module M00045, complete in this genome)]
1) L-Histidine <=> Urocanate. L-Histidine <=> Urocanate + Ammonia (R01168, EC 4.3.1.3). Catalysed by histidine ammonia-lyase: QO058_01300, QO058_09625, QO058_16055, hutH (QO058_22260).
2) Urocanate <=> 4-Imidazolone-5-propanoate. 4-Imidazolone-5-propanoate <=> Urocanate + H2O (R02914, EC 4.2.1.49). Catalysed by urocanate hydratase: QO058_22250.
3) 4-Imidazolone-5-propanoate <=> N-Formimino-L-glutamate. 4-Imidazolone-5-propanoate + H2O <=> N-Formimino-L-glutamate (R02288, EC 3.5.2.7). Catalysed by imidazolonepropionase: hutI (QO058_22265).
4) N-Formimino-L-glutamate <=> N-Formyl-L-glutamate. N-Formimino-L-glutamate + H2O <=> N-Formyl-L-glutamate + Ammonia (R02286, EC 3.5.3.13). Catalysed by formimidoylglutamate deiminase: QO058_22270.
5) N-Formyl-L-glutamate <=> L-Glutamate. N-Formyl-L-glutamate + H2O <=> Formate + L-Glutamate (R00525, EC 3.5.1.68). Catalysed by N-formylglutamate deformylase: hutG (QO058_22255).

[Molybdenum cofactor biosynthesis, GTP => molybdenum cofactor (module M00880, complete in this genome)]
1) GTP <=> (8S)-3',8-Cyclo-7,8-dihydroguanosine 5'-triphosphate. GTP + S-Adenosyl-L-methionine + Reduced acceptor <=> (8S)-3',8-Cyclo-7,8-dihydroguanosine 5'-triphosphate + 5'-Deoxyadenosine + L-Methionine + Acceptor (R09394, EC 4.1.99.22). Catalysed by GTP 3',8-cyclase: moaA (QO058_25980).
2) (8S)-3',8-Cyclo-7,8-dihydroguanosine 5'-triphosphate <=> Precursor Z. (8S)-3',8-Cyclo-7,8-dihydroguanosine 5'-triphosphate + H2O <=> Precursor Z + Diphosphate (R11372, EC 4.6.1.17). Catalysed by cyclic pyranopterin monophosphate synthase: moaC (QO058_01860).
3) Precursor Z <=> Molybdopterin. Precursor Z + 2 Thiocarboxy-[sulfur-carrier protein] <=> Molybdopterin + 2 Sulfur-carrier protein (R09395, EC 2.8.1.12). Catalysed by molybdopterin synthase catalytic subunit: QO058_06715.
4) Molybdopterin <=> Adenylated molybdopterin. ATP + Molybdopterin <=> Diphosphate + Adenylated molybdopterin (R09726, EC 2.7.7.75). Catalysed by molybdopterin adenylyltransferase: mog (QO058_06200).
5) Adenylated molybdopterin <=> Molybdoenzyme molybdenum cofactor. Adenylated molybdopterin + Molybdate <=> Molybdoenzyme molybdenum cofactor + AMP + H2O (R09735, EC 2.10.1.1). Catalysed by molybdopterin molybdotransferase: QO058_01865, QO058_22570.

[Betaine degradation, bacteria, betaine => pyruvate (module M00975, complete in this genome)]
1) Betaine <=> N,N-Dimethylglycine. Betaine + NADH + H+ + Oxygen <=> N,N-Dimethylglycine + NAD+ + Formaldehyde + H2O (R13016, EC 1.14.13.251). Catalysed by glycine betaine monooxygenase A: QO058_28685; glycine betaine monooxygenase B: QO058_28680.
2) N,N-Dimethylglycine <=> Sarcosine. N,N-Dimethylglycine + Tetrahydrofolate + Electron-transferring flavoprotein <=> Sarcosine + 5,10-Methylenetetrahydrofolate + Reduced electron-transferring flavoprotein (R01565, EC 1.5.8.4). Catalysed by dimethylglycine dehydrogenase: QO058_28675.
3) Sarcosine <=> Glycine. Sarcosine + H2O + Oxygen <=> Glycine + Formaldehyde + Hydrogen peroxide (R00610, EC 1.5.3.1). Catalysed by sarcosine oxidase: solA (QO058_25915).
4) Glycine <=> L-Serine. 5,10-Methylenetetrahydrofolate + Glycine + H2O <=> Tetrahydrofolate + L-Serine (R00945, EC 2.1.2.1). Catalysed by glycine hydroxymethyltransferase: glyA (QO058_27055), QO058_27375.
5) L-Serine <=> Pyruvate. L-Serine <=> Pyruvate + Ammonia (R00220, EC 4.3.1.19). Catalysed by threonine dehydratase: QO058_03200, eutB (QO058_09745), QO058_12665, QO058_14910, QO058_22415, QO058_26995.

[Adenine ribonucleotide biosynthesis, IMP => ADP,ATP (module M00049, complete in this genome)]
1) IMP <=> N6-(1,2-Dicarboxyethyl)-AMP. GTP + IMP + L-Aspartate <=> GDP + Orthophosphate + N6-(1,2-Dicarboxyethyl)-AMP (R01135, EC 6.3.4.4). Catalysed by adenylosuccinate synthase: QO058_08215.
2) N6-(1,2-Dicarboxyethyl)-AMP <=> AMP. N6-(1,2-Dicarboxyethyl)-AMP <=> Fumarate + AMP (R01083, EC 4.3.2.2). Catalysed by adenylosuccinate lyase: purB.
3) AMP <=> ADP. ATP + AMP <=> 2 ADP (R00127, EC 2.7.4.3). Catalysed by adenylate kinase: QO058_03535.
4) ADP <=> ATP. ATP + NDP <=> ADP + Nucleoside triphosphate (R00331, EC 2.7.4.6). Catalysed by nucleoside-diphosphate kinase: ndk.

[C1-unit interconversion, prokaryotes (module M00140, complete in this genome)]
1) Tetrahydrofolate <=> 5,10-Methylenetetrahydrofolate. Reaction R00945 (glyA, QO058_27375), as in step 4 of module M00975.
2) 5,10-Methylenetetrahydrofolate <=> 5,10-Methenyltetrahydrofolate. 5,10-Methylenetetrahydrofolate + NADP+ <=> 5,10-Methenyltetrahydrofolate + NADPH (R01220, EC 1.5.1.5). Catalysed by methylenetetrahydrofolate dehydrogenase (NADP+) / methenyltetrahydrofolate cyclohydrolase: QO058_00085, folD (QO058_09025), folD (QO058_29355).
3) 5,10-Methenyltetrahydrofolate <=> 10-Formyltetrahydrofolate. 5,10-Methenyltetrahydrofolate + H2O <=> 10-Formyltetrahydrofolate + H+ (R01655, EC 3.5.4.9). Catalysed by methylenetetrahydrofolate dehydrogenase (NADP+) / methenyltetrahydrofolate cyclohydrolase: QO058_00085, folD.
4) 10-Formyltetrahydrofolate <=> Tetrahydrofolate. Tetrahydrofolate + Formate + ATP <=> ADP + Orthophosphate + 10-Formyltetrahydrofolate (R00943, EC 6.3.4.3). Catalysed by formate--tetrahydrofolate ligase: QO058_07205.

[Glycine cleavage system (module M00621, complete in this genome)]
1) Glycine + Lipoylprotein <=> [Protein]-S8-aminomethyldihydrolipoyllysine + CO2 (R03425, EC 1.4.4.2). Catalysed by glycine cleavage system P protein (glycine dehydrogenase) subunit 1: gcvPA (QO058_23005); glycine cleavage system P protein (glycine dehydrogenase) subunit 2: gcvPB (QO058_23010).
2) [Protein]-S8-aminomethyldihydrolipoyllysine + Tetrahydrofolate <=> Dihydrolipoylprotein + 5,10-Methylenetetrahydrofolate + Ammonia (R04125, EC 2.1.2.10). Catalysed by glycine cleavage system T protein (aminomethyltransferase): gcvT (QO058_22995).
3) Dihydrolipoylprotein <=> Lipoylprotein. Dihydrolipoylprotein + NAD+ <=> Lipoylprotein + NADH + H+ (R03815, EC 1.8.1.4). Catalysed by dihydrolipoyl dehydrogenase: lpdA.
4) From the substrate of step 2: Glycine + Tetrahydrofolate <=> Ammonia + 5,10-Methylenetetrahydrofolate. Glycine + Tetrahydrofolate + NAD+ <=> 5,10-Methylenetetrahydrofolate + Ammonia + CO2 + NADH + H+ (R01221, EC 1.4.1.27). Catalysed by glycine cleavage system P protein (glycine dehydrogenase) subunit 1: gcvPA; glycine cleavage system P protein (glycine dehydrogenase) subunit 2: gcvPB; dihydrolipoyl dehydrogenase: lpdA; glycine cleavage system T protein (aminomethyltransferase): gcvT; glycine cleavage system H protein: gcvH (QO058_23000).

[Assimilatory nitrate reduction, nitrate => ammonia (module M00531, complete in this genome)]
1) Nitrate <=> Nitrite. Nitrite + Acceptor + H2O <=> Nitrate + Reduced acceptor (R00798, EC 1.7.99.-). Catalysed by assimilatory nitrate reductase catalytic subunit: QO058_28115.
2) Nitrite <=> Ammonia. Ammonia + 2 H2O + 6 Oxidized ferredoxin <=> Nitrite + 6 Reduced ferredoxin + 6 H+ (R00790, EC 1.7.7.1). Catalysed by ferredoxin-nitrite reductase: QO058_28130. Alternatively: Ammonia + 3 NAD+ + 2 H2O <=> Nitrite + 3 NADH + 3 H+ (R00787, EC 1.7.1.4). Catalysed by nitrite reductase [NAD(P)H] large subunit: QO058_28110. Alternatively: Ammonia + 3 NADP+ + 2 H2O <=> Nitrite + 3 NADPH + 3 H+ (R00789, EC 1.7.1.4). Catalysed by nitrite reductase [NAD(P)H] large subunit: QO058_28110.

[Leucine biosynthesis, 2-oxoisovalerate => 2-oxoisocaproate (module M00432, complete in this genome)]
1) 3-Methyl-2-oxobutanoic acid + Acetyl-CoA <=> alpha-Isopropylmalate. alpha-Isopropylmalate + CoA <=> Acetyl-CoA + 3-Methyl-2-oxobutanoic acid + H2O (R01213, EC 2.3.3.13). Catalysed by 2-isopropylmalate synthase: QO058_05325, leuA (QO058_19795), cimA (QO058_26285).
2) alpha-Isopropylmalate => (2R,3S)-3-Isopropylmalate. alpha-Isopropylmalate <=> 2-Isopropylmaleate + H2O (R03968, EC 4.2.1.33). Catalysed by 3-isopropylmalate/(R)-2-methylmalate dehydratase large subunit: leuC (QO058_23820); 3-isopropylmalate/(R)-2-methylmalate dehydratase small subunit: leuD (QO058_23800). Then: (2R,3S)-3-Isopropylmalate <=> 2-Isopropylmaleate + H2O (R04001, EC 4.2.1.33). Catalysed by 3-isopropylmalate/(R)-2-methylmalate dehydratase large subunit: leuC; 3-isopropylmalate/(R)-2-methylmalate dehydratase small subunit: leuD.
3) (2R,3S)-3-Isopropylmalate <=> 4-Methyl-2-oxopentanoate. (2R,3S)-3-Isopropylmalate + NAD+ <=> (2S)-2-Isopropyl-3-oxosuccinate + NADH + H+ (R04426, EC 1.1.1.85). Catalysed by 3-isopropylmalate dehydrogenase: leuB (QO058_24085). Then: 4-Methyl-2-oxopentanoate + CO2 <=> (2S)-2-Isopropyl-3-oxosuccinate (R01652). Non-enzymatic.

[Fatty acid biosynthesis, initiation (module M00082, complete in this genome)]
1) Acetyl-CoA <=> Malonyl-CoA. ATP + Acetyl-CoA + HCO3- <=> ADP + Orthophosphate + Malonyl-CoA (R00742, EC 6.4.1.2). Catalysed by acetyl-CoA carboxylase, biotin carboxylase subunit: accC (QO058_02625), accC (QO058_20830); acetyl-CoA carboxylase carboxyl transferase subunit alpha: QO058_13200; acetyl-CoA carboxylase carboxyl transferase subunit beta: accD (QO058_17550); acetyl-CoA carboxylase biotin carboxyl carrier protein: accB (QO058_02630), QO058_20825, QO058_20835.
2) Malonyl-CoA <=> Malonyl-[acyl-carrier protein]. Malonyl-CoA + Acyl-carrier protein <=> CoA + Malonyl-[acyl-carrier protein] (R01626, EC 2.3.1.39). Catalysed by [acyl-carrier-protein] S-malonyltransferase: fabD (QO058_00390).
3) From the substrate of step 1: Acetyl-CoA <=> Acetyl-[acyl-carrier protein]. Reaction R01624. No gene is listed for this step.
4) Acetyl-[acyl-carrier protein] + Malonyl-[acyl-carrier protein] <=> Acetoacetyl-[acp]. Reaction R04355 (fabB, fabF, QO058_15685, QO058_15690), as in step 1 of module M00083.
Alternative to steps 3-4: Acetyl-CoA + Malonyl-[acyl-carrier protein] <=> Acetoacetyl-[acp]. Acetyl-CoA + Malonyl-[acyl-carrier protein] <=> Acetoacetyl-[acp] + CoA + CO2 (R10707, EC 2.3.1.180). Catalysed by 3-oxoacyl-[acyl-carrier-protein] synthase III: QO058_27150.

[dTDP-L-Rha biosynthesis, Glc-1P => dTDP-L-Rha (module M00793, complete in this genome)]
1) D-Glucose 1-phosphate <=> dTDP-glucose. dTTP + D-Glucose 1-phosphate <=> Diphosphate + dTDP-glucose (R02328, EC 2.7.7.24). Catalysed by glucose-1-phosphate thymidylyltransferase: rfbA (QO058_07725).
2) dTDP-glucose <=> dTDP-4-oxo-6-deoxy-D-glucose. dTDP-glucose <=> dTDP-4-oxo-6-deoxy-D-glucose + H2O (R06513, EC 4.2.1.46). Catalysed by dTDP-glucose 4,6-dehydratase: rfbB (QO058_17885).
3) dTDP-4-oxo-6-deoxy-D-glucose <=> dTDP-4-dehydro-beta-L-rhamnose (R06514, EC 5.1.3.13). Catalysed by dTDP-4-dehydrorhamnose 3,5-epimerase: rfbC (QO058_17890).
4) dTDP-4-dehydro-beta-L-rhamnose <=> dTDP-L-rhamnose. dTDP-L-rhamnose + NADP+ <=> dTDP-4-dehydro-beta-L-rhamnose + NADPH + H+ (R02777, EC 1.1.1.133). Catalysed by dTDP-4-dehydrorhamnose reductase: rfbD (QO058_07720).

[Lipoic acid biosynthesis, plants and bacteria, octanoyl-ACP => dihydrolipoyl-E2/H (module M00881, complete in this genome)]
1) Octanoyl-[acp] <=> [Lipoyl-carrier protein E2]-N6-octanoyl-L-lysine. Octanoyl-[acp] + Lipoyl-carrier protein E2 <=> [Lipoyl-carrier protein E2]-N6-octanoyl-L-lysine + Acyl-carrier protein (R12427, EC 2.3.1.181). Catalysed by lipoyl(octanoyl) transferase: lipB (QO058_03300).
2) [Lipoyl-carrier protein E2]-N6-octanoyl-L-lysine <=> Enzyme N6-(dihydrolipoyl)lysine. [Lipoyl-carrier protein E2]-N6-octanoyl-L-lysine + [Fe-S] cluster scaffold protein carrying a [4Fe-4S]2+ cluster + 2 S-Adenosyl-L-methionine + 2 Reduced [2Fe-2S] ferredoxin + 8 H+ <=> Enzyme N6-(dihydrolipoyl)lysine + [Fe-S] cluster scaffold protein + 2 Hydrogen sulfide + 4 Fe2+ + 2 L-Methionine + 2 5'-Deoxyadenosine + 2 Oxidized [2Fe-2S] ferredoxin (R12423, EC 2.8.1.8). Catalysed by lipoyl synthase: lipA (QO058_00960).
